Path2Models BMID000000142413: Novobiocin biosynthesis
Organism: Corynebacterium pseudotuberculosis CIP 52.97
2 reactions and 4 genes.
The model assigns no subsystems; reactions are grouped by the KEGG pathway of their KEGG reaction, so a group may be only a fragment of its pathway. Arrows are two-way because the pipeline did not curate directions.

1. L-tyrosine:2-oxoglutarate aminotransferase (MNXR32524_i), EC 2.6.1.1, 2.6.1.5, 2.6.1.57, 2.6.1.9
   2-oxoglutarate + L-tyrosine zwitterion ⇌ 3-(4-hydroxyphenyl)pyruvate + L-glutamate  (intracellular)
   Genes: CpCIP5297_0130 or CpCIP5297_1382 or CpCIP5297_1502
   KEGG R00734

2. Prephenate:NAD+ oxidoreductase(decarboxylating) (MNXR4402_i), EC 1.3.1.12, 1.3.1.43, 1.3.1.52
   prephenate + NAD(+) ⇌ NADH(2-) + CO(2) + 3-(4-hydroxyphenyl)pyruvate  (intracellular)
   Genes: CpCIP5297_0141
   KEGG R01728